L-lyxose degradation in an organism or community that the file does not name
Subsystem of ec042 (PaulineGHG/aucomana), a genome-scale metabolic model of an organism or community that the file does not name. It holds 3 reactions and 5 genes.

reaction | equation | compartment | EC | gene rule | PMID
LYXK-RXN: L-xylulose/3-keto-L-gulonate kinase | L-xylulose + ATP → H+ + L-xylulose 5-phosphate + ADP | cytosol | - | EC042_3886 | -
LXULRU5P-RXN: putative L-ribulose-5-phosphate 3-epimerase | L-xylulose 5-phosphate → L-ribulose 5-phosphate | cytosol | - | EC042_3888 | -
RIBULPEPIM-RXN: L-ribulose-5-phosphate 4-epimerase (L-ascorbate utilization protein F) | L-ribulose 5-phosphate ⇌ D-xylulose 5-phosphate | cytosol | - | (EC042_3889) or (EC042_4680) or (EC042_0064) | -